Path2Models BMID000000142334: Linoleic acid metabolism
Organism: Shigella flexneri serotype X (strain 2002017)
1 reaction and 1 gene.
The model assigns no subsystems; reactions are grouped by the KEGG pathway of their KEGG reaction, so a group may be only a fragment of its pathway. Arrows are two-way because the pipeline did not curate directions.

1. Phosphatidylcholine 2-acylhydrolase (MNXR48787_i), EC 3.1.1.4
   linoleate + 1-acylglycerophosphocholine <=> a 1,2-diacyl-sn-glycero-3-phosphocholine + H2O  (intracellular)
   Genes: SFxv_4250
   KEGG R07064